Pyrimidine catabolism in Achromobacter xylosoxidans NCTC10807
Subsystem of EMBL GEMs Achromobacter xylosoxidans NCTC10807, a genome-scale metabolic model of Achromobacter xylosoxidans NCTC10807. It holds 3 reactions and 1 gene.
The model file names no subsystems; reactions are grouped by the subsystem or pathway that their identifiers have in BiGG, VMH, KEGG or MetaCyc, so a group may be only a fragment of its pathway.

- 5,6-dihydrouracil + H2O -> H+ + N-Carbamoyl-beta-alanine in the cytosol. Dihydropyrimidinase (5,6-dihydrouracil) (EC 3.5.2.2), no gene assigned.
- 2 H+ + H2O + N-Carbamoyl-beta-alanine -> Beta-Alanine + CO2 + Ammonium in the cytosol. B-ureidopropionase (EC 3.5.1.6), encoded by WP_058207282.1.
- 5,6-dihydrouracil + NADP+ <-> H+ + NADPH + Uracil in the cytosol. Dihydrouracil dehydrogenase (NADP) (EC 1.3.1.2), no gene assigned.